A KEGG organism pathway
Organism: Pseudomonas sp. NyZ201 (Prokaryotes > Bacteria > other Gammaproteobacteria > Pseudomonas)
Derived from the reference map by orthology, which does not show that the pathway is active here.
Only part of this genome's gene assignments is listed here.

Reaction sequence 1 (genes listed for only part of it):
Step 1: L-Glutamate => L-Glutamyl-tRNA(Glu). tRNA(Glu) + L-Glutamate + ATP <=> L-Glutamyl-tRNA(Glu) + Diphosphate + AMP (R05578, EC 6.1.1.17). Catalysed by glutamyl-tRNA synthetase: gltX (ACPFMA_08135).
Step 2: L-Glutamyl-tRNA(Glu) => (S)-4-Amino-5-oxopentanoate. L-Glutamyl-tRNA(Glu) + NADPH + H+ <=> (S)-4-Amino-5-oxopentanoate + tRNA(Glu) + NADP+ (R04109, EC 1.2.1.70). Catalysed by glutamyl-tRNA reductase: hemA (ACPFMA_24775).
Step 3: (S)-4-Amino-5-oxopentanoate => 5-Aminolevulinate. Reaction R02272.
Step 4: 5-Aminolevulinate => Porphobilinogen. 2 5-Aminolevulinate <=> Porphobilinogen + 2 H2O (R00036, EC 4.2.1.24). Catalysed by porphobilinogen synthase: hemB (ACPFMA_00950).
Step 5: Porphobilinogen => Hydroxymethylbilane. 4 Porphobilinogen + H2O <=> Hydroxymethylbilane + 4 Ammonia (R00084, EC 2.5.1.61). Catalysed by hydroxymethylbilane synthase: hemC (ACPFMA_00845).
Step 6: Hydroxymethylbilane => Uroporphyrinogen III. Reaction R03165.
Step 7: Uroporphyrinogen III => Coproporphyrinogen III. Uroporphyrinogen III <=> Coproporphyrinogen III + 4 CO2 (R03197, EC 4.1.1.37). Catalysed by uroporphyrinogen decarboxylase: hemE (ACPFMA_01610).
Step 8: Coproporphyrinogen III => Protoporphyrinogen IX. Coproporphyrinogen III + Oxygen <=> Protoporphyrinogen IX + 2 CO2 + 2 H2O (R03220, EC 1.3.3.3). Catalysed by coproporphyrinogen III oxidase: hemF (ACPFMA_00115). Alternatively: Coproporphyrinogen III + 2 S-Adenosyl-L-methionine <=> Protoporphyrinogen IX + 2 CO2 + 2 L-Methionine + 2 5'-Deoxyadenosine (R06895, EC 1.3.98.3). Catalysed by oxygen-independent coproporphyrinogen III oxidase: hemN (ACPFMA_19265).
Step 9: Protoporphyrinogen IX => Protoporphyrin. Protoporphyrinogen IX + 3 Acceptor <=> Protoporphyrin + 3 Reduced acceptor (R12605, EC 1.3.99.-). Catalysed by protoporphyrinogen IX oxidase: hemJ (ACPFMA_02750).
Step 10: Protoporphyrin => Heme. Protoporphyrin + Fe2+ <=> Heme + 2 H+ (R00310, EC 4.98.1.1). Catalysed by protoporphyrin/coproporphyrin ferrochelatase: hemH (ACPFMA_24715).

Reaction sequence 2 (genes listed for only part of it):
Step 1: Cob(II)yrinate a,c diamide => Adenosyl cobyrinate a,c diamide. 2 ATP + 2 Cob(II)yrinate a,c diamide + [Reduced NADPH---hemoprotein reductase] <=> 2 Triphosphate + 2 Adenosyl cobyrinate a,c diamide + [Oxidized NADPH---hemoprotein reductase] (R12184, EC 2.5.1.17). Catalysed by cob(I)alamin adenosyltransferase: cobO (ACPFMA_06985).
Step 2: Adenosyl cobyrinate a,c diamide => Adenosyl cobyrinate hexaamide. Adenosyl cobyrinate a,c diamide + 4 L-Glutamine + 4 ATP + 4 H2O <=> Adenosyl cobyrinate hexaamide + 4 L-Glutamate + 4 Orthophosphate + 4 ADP (R05225, EC 6.3.5.10). Catalysed by adenosylcobyric acid synthase: ACPFMA_07010.
Step 3: Adenosyl cobyrinate hexaamide => Adenosyl cobinamide. ATP + Adenosyl cobyrinate hexaamide + (R)-1-Aminopropan-2-ol <=> ADP + Orthophosphate + Adenosyl cobinamide (R07302, EC 6.3.1.10). Catalysed by cobalamin biosynthesis protein CobC: cobD (ACPFMA_07005); adenosylcobinamide-phosphate synthase: cbiB (ACPFMA_07000).
Step 4: Adenosyl cobinamide => Adenosyl cobinamide phosphate. Adenosyl cobinamide + ATP <=> Adenosyl cobinamide phosphate + ADP (R05221, EC 2.7.1.156). Catalysed by adenosylcobinamide kinase / adenosylcobinamide-phosphate guanylyltransferase: cobU (ACPFMA_07015). Alternatively: Adenosyl cobinamide + GTP <=> Adenosyl cobinamide phosphate + GDP (R06558, EC 2.7.1.156). Catalysed by adenosylcobinamide kinase / adenosylcobinamide-phosphate guanylyltransferase: cobU.
- Alternative to steps 3-4: Adenosyl cobyrinate hexaamide => Adenosyl cobinamide phosphate. Adenosyl cobyrinate hexaamide + D-1-Aminopropan-2-ol O-phosphate + ATP <=> Adenosyl cobinamide phosphate + ADP + Orthophosphate (R06529, EC 6.3.1.10). Catalysed by cobalamin biosynthesis protein CobC: cobD; adenosylcobinamide-phosphate synthase: cbiB.
Step 5: Adenosyl cobinamide phosphate => Adenosine-GDP-cobinamide. Adenosyl cobinamide phosphate + GTP <=> Adenosine-GDP-cobinamide + Diphosphate (R05222, EC 2.7.7.62). Catalysed by adenosylcobinamide kinase / adenosylcobinamide-phosphate guanylyltransferase: cobU.
Step 6: New starting compound: Dimethylbenzimidazole => N1-(5-Phospho-alpha-D-ribosyl)-5,6-dimethylbenzimidazole. Nicotinate D-ribonucleotide + Dimethylbenzimidazole <=> Nicotinate + N1-(5-Phospho-alpha-D-ribosyl)-5,6-dimethylbenzimidazole + H+ (R04148, EC 2.4.2.21). Catalysed by nicotinate-nucleotide--dimethylbenzimidazole phosphoribosyltransferase: cobT (ACPFMA_07020).
Step 7: N1-(5-Phospho-alpha-D-ribosyl)-5,6-dimethylbenzimidazole => alpha-Ribazole. N1-(5-Phospho-alpha-D-ribosyl)-5,6-dimethylbenzimidazole + H2O <=> alpha-Ribazole + Orthophosphate (R04594, EC 3.1.3.73). Catalysed by alpha-ribazole phosphatase: cobC (ACPFMA_07025).
Step 8: Adenosine-GDP-cobinamide + alpha-Ribazole => Cobamide coenzyme. Reaction R05223.

Reaction sequence 3:
Step 1: D-Erythrose 4-phosphate <=> 4-Phospho-D-erythronate. D-Erythrose 4-phosphate + NAD+ + H2O <=> 4-Phospho-D-erythronate + NADH + H+ (R01825, EC 1.2.1.72). Catalysed by D-erythrose 4-phosphate dehydrogenase: epd (ACPFMA_26485).
Step 2: 4-Phospho-D-erythronate <=> 2-Oxo-3-hydroxy-4-phosphobutanoate. 4-Phospho-D-erythronate + NAD+ <=> 2-Oxo-3-hydroxy-4-phosphobutanoate + NADH + H+ (R04210, EC 1.1.1.290). Catalysed by erythronate-4-phosphate dehydrogenase: pdxB (ACPFMA_08765).
Step 3: 2-Oxo-3-hydroxy-4-phosphobutanoate <=> O-Phospho-4-hydroxy-L-threonine. O-Phospho-4-hydroxy-L-threonine + 2-Oxoglutarate <=> 2-Oxo-3-hydroxy-4-phosphobutanoate + L-Glutamate (R05085, EC 2.6.1.52). Catalysed by phosphoserine aminotransferase: serC (ACPFMA_07435).
Step 4: O-Phospho-4-hydroxy-L-threonine => 2-Amino-3-oxo-4-phosphonooxybutyrate. O-Phospho-4-hydroxy-L-threonine + NAD+ <=> 2-Amino-3-oxo-4-phosphonooxybutyrate + NADH + H+ (R05681, EC 1.1.1.262). Catalysed by 4-hydroxythreonine-4-phosphate dehydrogenase: pdxA (ACPFMA_02610).
Step 5: 2-Amino-3-oxo-4-phosphonooxybutyrate => 3-Amino-2-oxopropyl phosphate. 2-Amino-3-oxo-4-phosphonooxybutyrate <=> 3-Amino-2-oxopropyl phosphate + CO2 (R07406, EC 1.1.1.262). Catalysed by 4-hydroxythreonine-4-phosphate dehydrogenase: pdxA.
Step 6: 3-Amino-2-oxopropyl phosphate => Pyridoxine phosphate. 3-Amino-2-oxopropyl phosphate + 1-Deoxy-D-xylulose 5-phosphate <=> Pyridoxine phosphate + Orthophosphate + 2 H2O (R05838, EC 2.6.99.2). Catalysed by pyridoxine 5-phosphate synthase: pdxJ (ACPFMA_06090).
Step 7: Pyridoxine phosphate => Pyridoxal phosphate. Pyridoxine phosphate + Oxygen <=> Hydrogen peroxide + Pyridoxal phosphate (R00278, EC 1.4.3.5). Catalysed by pyridoxamine 5'-phosphate oxidase: pdxH (ACPFMA_06565).

Reaction sequence 4:
Step 1: L-Aspartate => Iminoaspartate. L-Aspartate + Oxygen <=> Iminoaspartate + Hydrogen peroxide (R00481, EC 1.4.3.16). Catalysed by L-aspartate oxidase: nadB (ACPFMA_06040).
Step 2: Iminoaspartate => Quinolinate. Quinolinate + 2 H2O + Orthophosphate <=> Iminoaspartate + Glycerone phosphate (R04292, EC 2.5.1.72). Catalysed by quinolinate synthase: nadA (ACPFMA_21120).
Step 3: Quinolinate => Nicotinate D-ribonucleotide. Nicotinate D-ribonucleotide + Diphosphate + CO2 <=> Quinolinate + 5-Phospho-alpha-D-ribose 1-diphosphate (R03348, EC 2.4.2.19). Catalysed by nicotinate-nucleotide pyrophosphorylase (carboxylating): nadC (ACPFMA_24375).
Step 4: Nicotinate D-ribonucleotide => Deamino-NAD+. ATP + Nicotinate D-ribonucleotide <=> Diphosphate + Deamino-NAD+ (R03005, EC 2.7.7.18). Catalysed by nicotinate-nucleotide adenylyltransferase: nadD (ACPFMA_03535).
Step 5: Deamino-NAD+ => NAD+. ATP + Deamino-NAD+ + Ammonia <=> AMP + Diphosphate + NAD+ (R00189, EC 6.3.1.5). Catalysed by NAD+ synthase: nadE (ACPFMA_25985).

Reaction sequence 5 (genes listed for only part of it):
Step 1: Chorismate <=> 4-Hydroxybenzoate. Reaction R01302.
Step 2: 4-Hydroxybenzoate + all-trans-Polyprenyl diphosphate => 4-Hydroxy-3-polyprenylbenzoate. all-trans-Polyprenyl diphosphate + 4-Hydroxybenzoate <=> 4-Hydroxy-3-polyprenylbenzoate + Diphosphate (R05000, EC 2.5.1.39). Catalysed by 4-hydroxybenzoate polyprenyltransferase: ubiA (ACPFMA_28185).
Step 3: 4-Hydroxy-3-polyprenylbenzoate => 2-Polyprenylphenol. 2-Polyprenylphenol + CO2 <=> 4-Hydroxy-3-polyprenylbenzoate (R04985, EC 4.1.1.98). Catalysed by flavin prenyltransferase: ubiX (ACPFMA_03480).
Step 4: 2-Polyprenylphenol => 2-Polyprenyl-6-hydroxyphenol. Reaction R08768.
Step 5: 2-Polyprenyl-6-hydroxyphenol => 2-Polyprenyl-6-methoxyphenol. 2-Polyprenyl-6-hydroxyphenol + S-Adenosyl-L-methionine <=> 2-Polyprenyl-6-methoxyphenol + S-Adenosyl-L-homocysteine (R08769, EC 2.1.1.222). Catalysed by 2-polyprenyl-6-hydroxyphenyl methylase / 3-demethylubiquinone-9 3-methyltransferase: ubiG (ACPFMA_07415).
Step 6: 2-Polyprenyl-6-methoxyphenol => 2-Methoxy-6-all-trans-polyprenyl-1,4-benzoquinol. 2-Polyprenyl-6-methoxyphenol + Oxygen <=> 2-Methoxy-6-all-trans-polyprenyl-1,4-benzoquinol + H2O (R12658, EC 1.14.13.-). Catalysed by 2-octaprenyl-6-methoxyphenol hydroxylase: ubiH (ACPFMA_01055).
Step 7: 2-Methoxy-6-all-trans-polyprenyl-1,4-benzoquinol => 5-Methoxy-2-methyl-3-(all-trans-polyprenyl)benzene-1,4-diol. Reaction R09737.
Step 8: 5-Methoxy-2-methyl-3-(all-trans-polyprenyl)benzene-1,4-diol => 3-Demethylubiquinol. Reaction R12067.
Step 9: 3-Demethylubiquinol => Ubiquinol. S-Adenosyl-L-methionine + 3-Demethylubiquinol <=> S-Adenosyl-L-homocysteine + Ubiquinol (R12657, EC 2.1.1.64). Catalysed by 2-polyprenyl-6-hydroxyphenyl methylase / 3-demethylubiquinone-9 3-methyltransferase: ubiG.

Reaction sequence 6 (genes listed for only part of it):
Step 1: Pimeloyl-[acyl-carrier protein] => 8-Amino-7-oxononanoate. Pimeloyl-[acyl-carrier protein] + L-Alanine <=> 8-Amino-7-oxononanoate + Acyl-carrier protein + CO2 (R10124, EC 2.3.1.47). Catalysed by 8-amino-7-oxononanoate synthase: bioF (ACPFMA_02325), bioF (ACPFMA_02385).
Step 2: New starting compound: Pimeloyl-CoA => 8-Amino-7-oxononanoate. Pimeloyl-CoA + L-Alanine <=> 8-Amino-7-oxononanoate + CoA + CO2 (R03210, EC 2.3.1.47). Catalysed by 8-amino-7-oxononanoate synthase: bioF.
Step 3: 8-Amino-7-oxononanoate => 7,8-Diaminononanoate. Reaction R03231.
Step 4: 7,8-Diaminononanoate => Dethiobiotin. ATP + 7,8-Diaminononanoate + CO2 <=> ADP + Orthophosphate + Dethiobiotin (R03182, EC 6.3.3.3). Catalysed by dethiobiotin synthetase: bioD (ACPFMA_02340), bioD (ACPFMA_02400).
Step 5: Dethiobiotin => Biotin. Dethiobiotin + Sulfur donor + 2 S-Adenosyl-L-methionine + 2 e- + 2 H+ <=> Biotin + 2 L-Methionine + 2 5'-Deoxyadenosine (R01078, EC 2.8.1.6). Catalysed by biotin synthase: bioB (ACPFMA_02320), bioB (ACPFMA_02380).

Reaction sequence 7:
Step 1: Octanoyl-[acp] => [Lipoyl-carrier protein E2]-N6-octanoyl-L-lysine. Octanoyl-[acp] + Lipoyl-carrier protein E2 <=> [Lipoyl-carrier protein E2]-N6-octanoyl-L-lysine + Acyl-carrier protein (R12427, EC 2.3.1.181). Catalysed by lipoyl(octanoyl) transferase: lipB (ACPFMA_03580).
Step 2: [Lipoyl-carrier protein E2]-N6-octanoyl-L-lysine => Enzyme N6-(dihydrolipoyl)lysine. [Lipoyl-carrier protein E2]-N6-octanoyl-L-lysine + [Fe-S] cluster scaffold protein carrying a [4Fe-4S]2+ cluster + 2 S-Adenosyl-L-methionine + 2 Reduced [2Fe-2S] ferredoxin + 8 H+ <=> Enzyme N6-(dihydrolipoyl)lysine + [Fe-S] cluster scaffold protein + 2 Hydrogen sulfide + 4 Fe2+ + 2 L-Methionine + 2 5'-Deoxyadenosine + 2 Oxidized [2Fe-2S] ferredoxin (R12423, EC 2.8.1.8). Catalysed by lipoyl synthase: lipA (ACPFMA_03585).
Step 3: From the substrate of step 1: Octanoyl-[acp] => [Glycine cleavage system H]-N6-octanoyl-L-lysine. Octanoyl-[acp] + Glycine cleavage system H <=> [Glycine cleavage system H]-N6-octanoyl-L-lysine + Acyl-carrier protein (R12428, EC 2.3.1.181). Catalysed by lipoyl(octanoyl) transferase: lipB.
Step 4: [Glycine cleavage system H]-N6-octanoyl-L-lysine => Dihydrolipoylprotein. [Glycine cleavage system H]-N6-octanoyl-L-lysine + [Fe-S] cluster scaffold protein carrying a [4Fe-4S]2+ cluster + 2 S-Adenosyl-L-methionine + 2 Reduced [2Fe-2S] ferredoxin + 8 H+ <=> Dihydrolipoylprotein + [Fe-S] cluster scaffold protein + 2 Hydrogen sulfide + 4 Fe2+ + 2 L-Methionine + 2 5'-Deoxyadenosine + 2 Oxidized [2Fe-2S] ferredoxin (R12424, EC 2.8.1.8). Catalysed by lipoyl synthase: lipA.

Reaction sequence 8 (genes listed for only part of it):
Step 1: IMP => N6-(1,2-Dicarboxyethyl)-AMP. Reaction R01135.
Step 2: N6-(1,2-Dicarboxyethyl)-AMP => AMP. N6-(1,2-Dicarboxyethyl)-AMP <=> Fumarate + AMP (R01083, EC 4.3.2.2). Catalysed by adenylosuccinate lyase: purB (ACPFMA_10260).
Step 3: AMP => ADP. ATP + AMP <=> 2 ADP (R00127, EC 2.7.4.3). Catalysed by adenylate kinase: adk (ACPFMA_22830).
Step 4: ADP => ATP. ATP + NDP <=> ADP + Nucleoside triphosphate (R00331, EC 2.7.4.6). Catalysed by nucleoside-diphosphate kinase: ndk (ACPFMA_23990).

Reaction sequence 9:
Step 1: L-Glutamate => gamma-L-Glutamyl-L-cysteine. ATP + L-Glutamate + L-Cysteine <=> ADP + Orthophosphate + gamma-L-Glutamyl-L-cysteine (R00894, EC 6.3.2.2). Catalysed by glutamate---cysteine ligase: gshA (ACPFMA_27635).
Step 2: gamma-L-Glutamyl-L-cysteine => Glutathione. ATP + gamma-L-Glutamyl-L-cysteine + Glycine <=> ADP + Orthophosphate + Glutathione (R00497, EC 6.3.2.3). Catalysed by glutathione synthase: gshB (ACPFMA_26625).

Reaction sequence 10 (genes listed for only part of it):
Step 1: Uroporphyrinogen III => Precorrin 2. 2 S-Adenosyl-L-methionine + Uroporphyrinogen III <=> 2 S-Adenosyl-L-homocysteine + Precorrin 2 (R03194, EC 2.1.1.107). Catalysed by uroporphyrin-III C-methyltransferase / precorrin-2 dehydrogenase / sirohydrochlorin ferrochelatase: cysG (ACPFMA_10345).
Step 2: Precorrin 2 => Precorrin 3A. S-Adenosyl-L-methionine + Precorrin 2 <=> S-Adenosyl-L-homocysteine + Precorrin 3A + H+ (R03948, EC 2.1.1.130). Catalysed by precorrin-2/cobalt-factor-2 C20-methyltransferase: ACPFMA_25785.
Step 3: Precorrin 3A => Precorrin 3B. Precorrin 3A + Oxygen + NADH + H+ <=> Precorrin 3B + NAD+ + H2O (R05217, EC 1.14.13.83). Catalysed by precorrin-3B synthase: cobG (ACPFMA_25795).
Step 4: Precorrin 3B => Precorrin 4. S-Adenosyl-L-methionine + Precorrin 3B <=> S-Adenosyl-L-homocysteine + Precorrin 4 (R05180, EC 2.1.1.131). Catalysed by cobalt-precorrin 5A hydrolase / cobalt-factor III methyltransferase / precorrin-3B C17-methyltransferase: cobJ (ACPFMA_25780).
Step 5: Precorrin 4 => Precorrin 5. S-Adenosyl-L-methionine + Precorrin 4 <=> S-Adenosyl-L-homocysteine + Precorrin 5 (R05181, EC 2.1.1.133). Catalysed by precorrin-4/cobalt-precorrin-4 C11-methyltransferase: cobM (ACPFMA_15170).
Step 6: Precorrin 5 => Precorrin 6X. Precorrin 6X + Acetate + S-Adenosyl-L-homocysteine <=> Precorrin 5 + S-Adenosyl-L-methionine + H2O (R05219, EC 2.1.1.152). Catalysed by precorrin-6A synthase: cobF (ACPFMA_16635).
Step 7: Precorrin 6X => Precorrin 6Y. Reaction R05150.
Step 8: Precorrin 6Y => Precorrin 8X. 2 S-Adenosyl-L-methionine + Precorrin 6Y <=> 2 S-Adenosyl-L-homocysteine + Precorrin 8X + CO2 (R05149, EC 2.1.1.132). Catalysed by precorrin-6B C5,15-methyltransferase / cobalt-precorrin-6B C5,C15-methyltransferase: cbiE (ACPFMA_25800).
Step 9: Precorrin 8X <=> Hydrogenobyrinate (R05177, EC 5.4.99.61). Catalysed by precorrin-8X/cobalt-precorrin-8 methylmutase: ACPFMA_25790.
Step 10: Hydrogenobyrinate => Hydrogenobyrinate a,c diamide. Reaction R05224.
Step 11: Hydrogenobyrinate a,c diamide => Cob(II)yrinate a,c diamide. Reaction R05227.

Reaction sequence 11 (genes listed for only part of it):
Step 1: Sulfur-carrier protein => Adenylyl-[sulfur-carrier protein]. Reaction R07459.
Step 2: Adenylyl-[sulfur-carrier protein] => Thiocarboxy-[sulfur-carrier protein]. [Enzyme]-S-sulfanylcysteine + Adenylyl-[sulfur-carrier protein] + Reduced acceptor <=> AMP + Thiocarboxy-[sulfur-carrier protein] + [Enzyme]-cysteine + Acceptor (R07461, EC 2.8.1.4). Catalysed by tRNA uracil 4-sulfurtransferase: thiI (ACPFMA_26890).
Step 3: New starting compound: Glycine => Iminoglycine. Glycine + Oxygen <=> Iminoglycine + Hydrogen peroxide (R07463, EC 1.4.3.19). Catalysed by glycine oxidase: thiO (ACPFMA_04420).
Step 4: 1-Deoxy-D-xylulose 5-phosphate + Iminoglycine + Thiocarboxy-[sulfur-carrier protein] => 2-[(2R,5Z)-2-Carboxy-4-methylthiazol-5(2H)-ylidene]ethyl phosphate. 1-Deoxy-D-xylulose 5-phosphate + Iminoglycine + Thiocarboxy-[sulfur-carrier protein] <=> 2-[(2R,5Z)-2-Carboxy-4-methylthiazol-5(2H)-ylidene]ethyl phosphate + Sulfur-carrier protein + 2 H2O (R10247, EC 2.8.1.10). Catalysed by thiazole synthase: ACPFMA_01450.
Step 5: 2-[(2R,5Z)-2-Carboxy-4-methylthiazol-5(2H)-ylidene]ethyl phosphate => 2-(2-Carboxy-4-methylthiazol-5-yl)ethyl phosphate. Reaction R09977.
Step 6: New starting compound: Aminoimidazole ribotide => 4-Amino-2-methyl-5-(phosphooxymethyl)pyrimidine. Aminoimidazole ribotide + S-Adenosyl-L-methionine <=> 4-Amino-2-methyl-5-(phosphooxymethyl)pyrimidine + 5'-Deoxyadenosine + L-Methionine + Formate + CO (R03472, EC 4.1.99.17). Catalysed by phosphomethylpyrimidine synthase: thiC (ACPFMA_26290).
Step 7: 4-Amino-2-methyl-5-(phosphooxymethyl)pyrimidine => 4-Amino-5-hydroxymethyl-2-methylpyrimidine diphosphate. ATP + 4-Amino-2-methyl-5-(phosphooxymethyl)pyrimidine <=> ADP + 4-Amino-5-hydroxymethyl-2-methylpyrimidine diphosphate (R04509, EC 2.7.4.7). Catalysed by hydroxymethylpyrimidine/phosphomethylpyrimidine kinase: ACPFMA_03665.
Step 8: 4-Amino-5-hydroxymethyl-2-methylpyrimidine diphosphate + 2-(2-Carboxy-4-methylthiazol-5-yl)ethyl phosphate => Thiamin monophosphate. 4-Amino-5-hydroxymethyl-2-methylpyrimidine diphosphate + 2-(2-Carboxy-4-methylthiazol-5-yl)ethyl phosphate <=> Thiamin monophosphate + Diphosphate + CO2 (R10712, EC 2.5.1.3). Catalysed by thiamine-phosphate pyrophosphorylase: thiE (ACPFMA_03660).
Step 9: Thiamin monophosphate => Thiamin diphosphate. ATP + Thiamin monophosphate <=> ADP + Thiamin diphosphate (R00617, EC 2.7.4.16). Catalysed by thiamine-monophosphate kinase: thiL (ACPFMA_03275).

Reaction sequence 12 (genes listed for only part of it):
Step 1: L-Glutamyl-tRNA(Glu) => (S)-4-Amino-5-oxopentanoate. Reaction R04109 (hemA), as in step 2 of reaction sequence 1.
Step 2: (S)-4-Amino-5-oxopentanoate => 5-Aminolevulinate. Reaction R02272.
Step 3: 5-Aminolevulinate => Porphobilinogen. Reaction R00036 (hemB), as in step 4 of reaction sequence 1.
Step 4: Porphobilinogen => Hydroxymethylbilane. Reaction R00084 (hemC), as in step 5 of reaction sequence 1.
Step 5: Hydroxymethylbilane => Uroporphyrinogen III. Reaction R03165.
Step 6: Uroporphyrinogen III => Precorrin 2. Reaction R03194 (cysG), as in step 1 of reaction sequence 10.
Step 7: Precorrin 2 => Sirohydrochlorin. Precorrin 2 + NAD+ <=> Sirohydrochlorin + NADH + H+ (R03947, EC 1.3.1.76). Catalysed by uroporphyrin-III C-methyltransferase / precorrin-2 dehydrogenase / sirohydrochlorin ferrochelatase: cysG.
Step 8: Sirohydrochlorin => Siroheme. Siroheme + 2 H+ <=> Fe2+ + Sirohydrochlorin (R02864, EC 4.99.1.4). Catalysed by uroporphyrin-III C-methyltransferase / precorrin-2 dehydrogenase / sirohydrochlorin ferrochelatase: cysG.

Reaction sequence 13 (genes listed for only part of it):
Step 1: UMP <=> UDP. ATP + UMP <=> ADP + UDP (R00158, EC 2.7.4.22). Catalysed by uridylate kinase: pyrH (ACPFMA_22660).
Step 2: UDP <=> UTP. ATP + UDP <=> ADP + UTP (R00156, EC 2.7.4.6). Catalysed by nucleoside-diphosphate kinase: ndk.
Step 3: UTP => CTP. Reaction R00571 or R00573.
Step 4: CTP <=> CDP. ATP + CDP <=> ADP + CTP (R00570, EC 2.7.4.6). Catalysed by nucleoside-diphosphate kinase: ndk.

Further reactions:
- Cobalt-sirohydrochlorin => Cobalt-factor III. Cobalt-sirohydrochlorin + S-Adenosyl-L-methionine <=> Cobalt-factor III + S-Adenosyl-L-homocysteine (R05808, EC 2.1.1.151). Catalysed by precorrin-2/cobalt-factor-2 C20-methyltransferase: ACPFMA_25785.
- Cobalt-factor III => Cobalt-precorrin 4. S-Adenosyl-L-methionine + Cobalt-factor III + Reduced acceptor <=> S-Adenosyl-L-homocysteine + Cobalt-precorrin 4 + Acceptor (R11580, EC 2.1.1.272). Catalysed by cobalt-precorrin 5A hydrolase / cobalt-factor III methyltransferase / precorrin-3B C17-methyltransferase: cobJ.
- Cobalt-precorrin 4 => Cobalt-precorrin 5A. Cobalt-precorrin 4 + S-Adenosyl-L-methionine <=> Cobalt-precorrin 5A + S-Adenosyl-L-homocysteine (R05810, EC 2.1.1.271). Catalysed by precorrin-4/cobalt-precorrin-4 C11-methyltransferase: cobM.
- Cobalt-precorrin 5A => Cobalt-precorrin 5B. Cobalt-precorrin 5A + H2O <=> Cobalt-precorrin 5B + Acetaldehyde (R07772, EC 3.7.1.12). Catalysed by cobalt-precorrin 5A hydrolase / cobalt-factor III methyltransferase / precorrin-3B C17-methyltransferase: cobJ.
- Cobalt-dihydro-precorrin 6 => Cobalt-precorrin 7. Cobalt-dihydro-precorrin 6 + S-Adenosyl-L-methionine <=> Cobalt-precorrin 7 + S-Adenosyl-L-homocysteine + CO2 (R07774, EC 2.1.1.196). Catalysed by precorrin-6B C5,15-methyltransferase / cobalt-precorrin-6B C5,C15-methyltransferase: cbiE.
- Cobalt-precorrin 7 => Cobalt-precorrin 8. Cobalt-precorrin 7 + S-Adenosyl-L-methionine <=> Cobalt-precorrin 8 + S-Adenosyl-L-homocysteine (R07775, EC 2.1.1.289). Catalysed by precorrin-6B C5,15-methyltransferase / cobalt-precorrin-6B C5,C15-methyltransferase: cbiE.
- Cobalt-precorrin 8 <=> Cobyrinate (R05814, EC 5.4.99.60). Catalysed by precorrin-8X/cobalt-precorrin-8 methylmutase: ACPFMA_25790.
- Malonyl-[acyl-carrier protein] => Malonyl-[acp] methyl ester. S-Adenosyl-L-methionine + Malonyl-[acyl-carrier protein] <=> S-Adenosyl-L-homocysteine + Malonyl-[acp] methyl ester (R09543, EC 2.1.1.197). Catalysed by malonyl-CoA O-methyltransferase: bioC (ACPFMA_02335), bioC (ACPFMA_02395).
- Enoylglutaryl-[acp] methyl ester => Glutaryl-[acp] methyl ester. Enoylglutaryl-[acp] methyl ester + NADPH + H+ <=> Glutaryl-[acp] methyl ester + NADP+ (R10118, EC 1.3.1.10). Catalysed by enoyl-[acyl-carrier protein] reductase I: fabI (ACPFMA_18660).
- Enoylpimeloyl-[acp] methyl ester => Pimeloyl-[acyl-carrier protein] methyl ester. Enoylpimeloyl-[acp] methyl ester + NADPH + H+ <=> Pimeloyl-[acyl-carrier protein] methyl ester + NADP+ (R10122, EC 1.3.1.10). Catalysed by enoyl-[acyl-carrier protein] reductase I: fabI.
- Pimeloyl-[acyl-carrier protein] methyl ester => Pimeloyl-[acyl-carrier protein]. Pimeloyl-[acyl-carrier protein] methyl ester + H2O <=> Pimeloyl-[acyl-carrier protein] + Methanol (R09725, EC 3.1.1.85). Catalysed by pimeloyl-[acyl-carrier protein] methyl ester esterase: ACPFMA_02330.
- GTP => 2,5-Diamino-6-(5-phospho-D-ribosylamino)pyrimidin-4(3H)-one. GTP + 4 H2O <=> Formate + 2,5-Diamino-6-(5-phospho-D-ribosylamino)pyrimidin-4(3H)-one + 2 Orthophosphate (R00425, EC 3.5.4.25). Catalysed by GTP cyclohydrolase II: ribA (ACPFMA_03290); 3,4-dihydroxy 2-butanone 4-phosphate synthase / GTP cyclohydrolase II: ribBA (ACPFMA_03260), ribBA (ACPFMA_16385).
- 2,5-Diamino-6-(5-phospho-D-ribosylamino)pyrimidin-4(3H)-one => 5-Amino-6-(5'-phosphoribosylamino)uracil. 2,5-Diamino-6-(5-phospho-D-ribosylamino)pyrimidin-4(3H)-one + H2O <=> 5-Amino-6-(5'-phosphoribosylamino)uracil + Ammonia (R03459, EC 3.5.4.26). Catalysed by diaminohydroxyphosphoribosylaminopyrimidine deaminase / 5-amino-6-(5-phosphoribosylamino)uracil reductase: ribD (ACPFMA_03250).
- 5-Amino-6-(5'-phosphoribosylamino)uracil => 5-Amino-6-(5'-phospho-D-ribitylamino)uracil. 5-Amino-6-(5'-phospho-D-ribitylamino)uracil + NADP+ <=> 5-Amino-6-(5'-phosphoribosylamino)uracil + NADPH + H+ (R03458, EC 1.1.1.193). Catalysed by diaminohydroxyphosphoribosylaminopyrimidine deaminase / 5-amino-6-(5-phosphoribosylamino)uracil reductase: ribD.
- D-Ribulose 5-phosphate => L-3,4-Dihydroxybutan-2-one 4-phosphate. D-Ribulose 5-phosphate <=> L-3,4-Dihydroxybutan-2-one 4-phosphate + Formate (R07281, EC 4.1.99.12). Catalysed by 3,4-dihydroxy 2-butanone 4-phosphate synthase / GTP cyclohydrolase II: ribBA.
- Coproporphyrin III => Fe-coproporphyrin III. Fe-coproporphyrin III + 2 H+ <=> Coproporphyrin III + Fe2+ (R11329, EC 4.99.1.9). Catalysed by protoporphyrin/coproporphyrin ferrochelatase: hemH.
- 7,8-Dihydroneopterin => 6-(Hydroxymethyl)-7,8-dihydropterin. 7,8-Dihydroneopterin <=> Glycolaldehyde + 6-(Hydroxymethyl)-7,8-dihydropterin (R03504, EC 4.1.2.25). Catalysed by 7,8-dihydroneopterin aldolase/epimerase/oxygenase: folB (ACPFMA_02560).
- 6-(Hydroxymethyl)-7,8-dihydropterin => Dihydropteroate. 6-(Hydroxymethyl)-7,8-dihydropterin + 4-Aminobenzoate <=> Dihydropteroate + H2O (R03066, EC 2.5.1.15). Catalysed by dihydropteroate synthase: folP (ACPFMA_04075).
- 6-Hydroxymethyl-7,8-dihydropterin diphosphate => Dihydropteroate. 6-Hydroxymethyl-7,8-dihydropterin diphosphate + 4-Aminobenzoate <=> Diphosphate + Dihydropteroate (R03067, EC 2.5.1.15). Catalysed by dihydropteroate synthase: folP.
- D-Glucose 1-phosphate => UDP-glucose. UTP + D-Glucose 1-phosphate <=> Diphosphate + UDP-glucose (R00289, EC 2.7.7.9). Catalysed by UTP--glucose-1-phosphate uridylyltransferase: galU (ACPFMA_16430).
- 3-Methyl-2-oxobutanoic acid => 2-Dehydropantoate. 5,10-Methylenetetrahydrofolate + 3-Methyl-2-oxobutanoic acid + H2O <=> Tetrahydrofolate + 2-Dehydropantoate (R01226, EC 2.1.2.11). Catalysed by 3-methyl-2-oxobutanoate hydroxymethyltransferase: panB (ACPFMA_04180).
- Pantetheine 4'-phosphate => Dephospho-CoA. ATP + Pantetheine 4'-phosphate <=> Diphosphate + Dephospho-CoA (R03035, EC 2.7.7.3). Catalysed by pantetheine-phosphate adenylyltransferase: coaD (ACPFMA_01365).
- L-Glutamine => Carbamoyl phosphate. 2 ATP + L-Glutamine + HCO3- + H2O <=> 2 ADP + Orthophosphate + L-Glutamate + Carbamoyl phosphate (R00575, EC 6.3.5.5). Catalysed by carbamoyl-phosphate synthase large subunit: carB (ACPFMA_04045); carbamoyl-phosphate synthase small subunit: carA (ACPFMA_04040).
- N-Carbamoyl-L-aspartate => (S)-Dihydroorotate. (S)-Dihydroorotate + H2O <=> N-Carbamoyl-L-aspartate (R01993, EC 3.5.2.3). Catalysed by dihydroorotase: ACPFMA_26655.
- Orotate + 5-Phospho-alpha-D-ribose 1-diphosphate => Orotidine 5'-phosphate. Orotidine 5'-phosphate + Diphosphate <=> Orotate + 5-Phospho-alpha-D-ribose 1-diphosphate (R01870, EC 2.4.2.10). Catalysed by orotate phosphoribosyltransferase: pyrE (ACPFMA_28050).
- Orotidine 5'-phosphate => UMP. Orotidine 5'-phosphate <=> UMP + CO2 (R00965, EC 4.1.1.23). Catalysed by orotidine-5'-phosphate decarboxylase: pyrF (ACPFMA_07595).
- (R)-Pantoate + beta-Alanine => Pantothenate. ATP + (R)-Pantoate + beta-Alanine <=> AMP + Diphosphate + Pantothenate (R02473, EC 6.3.2.1). Catalysed by pantoate--beta-alanine ligase: panC (ACPFMA_04175).
- Dephospho-CoA => CoA. ATP + Dephospho-CoA <=> ADP + CoA (R00130, EC 2.7.1.24). Catalysed by dephospho-CoA kinase: coaE (ACPFMA_04500).
- (8S)-3',8-Cyclo-7,8-dihydroguanosine 5'-triphosphate => Precursor Z. (8S)-3',8-Cyclo-7,8-dihydroguanosine 5'-triphosphate + H2O <=> Precursor Z + Diphosphate (R11372, EC 4.6.1.17). Catalysed by cyclic pyranopterin monophosphate synthase: moaC (ACPFMA_05085).
- Precursor Z => Molybdopterin. Precursor Z + 2 Thiocarboxy-[sulfur-carrier protein] <=> Molybdopterin + 2 Sulfur-carrier protein (R09395, EC 2.8.1.12). Catalysed by molybdopterin synthase catalytic subunit: moaE (ACPFMA_05095).
- Molybdopterin => Adenylated molybdopterin. ATP + Molybdopterin <=> Diphosphate + Adenylated molybdopterin (R09726, EC 2.7.7.75). Catalysed by molybdopterin adenylyltransferase: moaB (ACPFMA_08795).
- 8-Amino-7-(carboxyamino)nonanoate => Dethiobiotin. 8-Amino-7-(carboxyamino)nonanoate + ATP <=> Dethiobiotin + ADP + Orthophosphate (R12934, EC 6.3.3.3). Catalysed by dethiobiotin synthetase: bioD.
- 5,10-Methylenetetrahydrofolate <=> 5,10-Methenyltetrahydrofolate. 5,10-Methylenetetrahydrofolate + NADP+ <=> 5,10-Methenyltetrahydrofolate + NADPH (R01220, EC 1.5.1.5). Catalysed by methylenetetrahydrofolate dehydrogenase (NADP+) / methenyltetrahydrofolate cyclohydrolase: folD (ACPFMA_03750), folD (ACPFMA_18725).
- 5,10-Methenyltetrahydrofolate <=> 10-Formyltetrahydrofolate. 5,10-Methenyltetrahydrofolate + H2O <=> 10-Formyltetrahydrofolate + H+ (R01655, EC 3.5.4.9). Catalysed by methylenetetrahydrofolate dehydrogenase (NADP+) / methenyltetrahydrofolate cyclohydrolase: folD.
- Chorismate => 4-Amino-4-deoxychorismate. Chorismate + L-Glutamine <=> 4-Amino-4-deoxychorismate + L-Glutamate (R01716, EC 2.6.1.85). Catalysed by para-aminobenzoate synthetase component I: pabB (ACPFMA_09295); para-aminobenzoate synthetase: pabB (ACPFMA_06465).
- 4-Amino-4-deoxychorismate => 4-Aminobenzoate. 4-Amino-4-deoxychorismate <=> 4-Aminobenzoate + Pyruvate (R05553, EC 4.1.3.38). Catalysed by 4-amino-4-deoxychorismate lyase: pabC (ACPFMA_08065).
- Phylloquinone => Phylloquinol. Phylloquinone + NADH + H+ <=> Phylloquinol + NAD+ (R03816, EC 1.6.5.2). Catalysed by NAD(P)H dehydrogenase (quinone): wrbA (ACPFMA_06855).
- Heme => Heme O. Heme + H2O + trans,trans-Farnesyl diphosphate <=> Heme O + Diphosphate (R07411, EC 2.5.1.141). Catalysed by heme o synthase: cyoE (ACPFMA_00305), cyoE (ACPFMA_24210).
- GTP => 7,8-Dihydroneopterin 3'-triphosphate. GTP + H2O <=> 7,8-Dihydroneopterin 3'-triphosphate + Formate (R00424, EC 3.5.4.16). Catalysed by GTP cyclohydrolase IA: folE (ACPFMA_07645); GTP cyclohydrolase IB: folE2 (ACPFMA_28470).
- 7,8-Dihydroneopterin 3'-triphosphate => 6-Pyruvoyltetrahydropterin. 7,8-Dihydroneopterin 3'-triphosphate <=> 6-Pyruvoyltetrahydropterin + Triphosphate (R04286, EC 4.2.3.12). Catalysed by 6-pyruvoyltetrahydropterin/6-carboxytetrahydropterin synthase: queD (ACPFMA_09815).
- 4-Methyl-5-(2-phosphooxyethyl)thiazole + 4-Amino-5-hydroxymethyl-2-methylpyrimidine diphosphate => Thiamin monophosphate. 4-Amino-5-hydroxymethyl-2-methylpyrimidine diphosphate + 4-Methyl-5-(2-phosphooxyethyl)thiazole <=> Diphosphate + Thiamin monophosphate (R03223, EC 2.5.1.3). Catalysed by thiamine-phosphate pyrophosphorylase: thiE.
- Menaquinone => Menaquinol. Menaquinone + H+ + NADH <=> Menaquinol + NAD+ (R02964, EC 1.6.5.2). Catalysed by NAD(P)H dehydrogenase (quinone): wrbA.
- UDP-glucuronate <=> UDP-D-galacturonate (R01385, EC 5.1.3.6). Catalysed by UDP-glucuronate 4-epimerase: ACPFMA_13525.
- 4-Amino-5-hydroxymethyl-2-methylpyrimidine => 4-Amino-2-methyl-5-(phosphooxymethyl)pyrimidine. ATP + 4-Amino-5-hydroxymethyl-2-methylpyrimidine <=> ADP + 4-Amino-2-methyl-5-(phosphooxymethyl)pyrimidine (R03471, EC 2.7.1.49). Catalysed by hydroxymethylpyrimidine/phosphomethylpyrimidine kinase: ACPFMA_03665.
- Enzyme N6-(dihydrolipoyl)lysine <=> Enzyme N6-(lipoyl)lysine. Enzyme N6-(dihydrolipoyl)lysine + NAD+ <=> Enzyme N6-(lipoyl)lysine + NADH + H+ (R07618, EC 1.8.1.4). Catalysed by dihydrolipoyl dehydrogenase: lpdA (ACPFMA_19030), lpdA (ACPFMA_20045), lpdA (ACPFMA_28495).
- Pyridoxal <=> Pyridoxal phosphate. ATP + Pyridoxal <=> ADP + Pyridoxal phosphate (R00174, EC 2.7.1.35). Catalysed by pyridoxine kinase: pdxY (ACPFMA_28440).
- L-Methionine => S-Adenosyl-L-methionine. Orthophosphate + Diphosphate + S-Adenosyl-L-methionine <=> ATP + L-Methionine + H2O (R00177, EC 2.5.1.6). Catalysed by S-adenosylmethionine synthetase: metK (ACPFMA_26500).
- Nicotinamide => Nicotinate. Nicotinamide + H2O <=> Nicotinate + Ammonia (R01268, EC 3.5.1.19). Catalysed by nicotinamidase/pyrazinamidase: pncA (ACPFMA_22695).
- Nicotinate => Nicotinate D-ribonucleotide. Nicotinate D-ribonucleotide + Diphosphate + ADP + Orthophosphate <=> Nicotinate + 5-Phospho-alpha-D-ribose 1-diphosphate + ATP + H2O + H+ (R01724, EC 6.3.4.21). Catalysed by nicotinate phosphoribosyltransferase: pncB (ACPFMA_25980).
- Cob(I)alamin => Cobamide coenzyme. ATP + Cob(I)alamin <=> Triphosphate + Cobamide coenzyme (R01492, EC 2.5.1.17). Catalysed by cob(I)alamin adenosyltransferase: cobO.
- Pyridoxine <=> Pyridoxine phosphate. ATP + Pyridoxine <=> ADP + Pyridoxine phosphate (R01909, EC 2.7.1.35). Catalysed by pyridoxine kinase: pdxY.
- L-Cysteine => [Enzyme]-S-sulfanylcysteine. [Enzyme]-cysteine + L-Cysteine <=> [Enzyme]-S-sulfanylcysteine + L-Alanine (R07460, EC 2.8.1.7). Catalysed by cysteine desulfurase: ACPFMA_09770, ACPFMA_23315, ACPFMA_24025.
- Reduced FMN => Dimethylbenzimidazole. Reduced FMN + Oxygen <=> Dimethylbenzimidazole + D-Erythrose 4-phosphate + H2O (R09083, EC 1.13.11.79). Catalysed by 5,6-dimethylbenzimidazole synthase: bluB (ACPFMA_06995).

Other genes on the map:
- folK (ACPFMA_02565): 2-amino-4-hydroxy-6-hydroxymethyldihydropteridine diphosphokinase [K00950; EC 2.7.6.3]
- folK (ACPFMA_04185): 2-amino-4-hydroxy-6-hydroxymethyldihydropteridine diphosphokinase [K00950; EC 2.7.6.3]

This pathway is Biosynthesis of cofactors - Pseudomonas sp. NyZ201.
KEGG pathway psny01240
Class: Pathway map

Modules complete in this genome:
- Riboflavin biosynthesis, plants and bacteria, GTP => riboflavin/FMN/FAD (M00125)
- Adenine ribonucleotide biosynthesis, IMP => ADP,ATP (M00049)
- NAD biosynthesis, aspartate => quinolinate => NAD (M00115)
- Ubiquinone biosynthesis, prokaryotes, chorismate (+ polyprenyl-PP) => ubiquinol (M00117)
- Glutathione biosynthesis, glutamate => glutathione (M00118)
- Coenzyme A biosynthesis, pantothenate => CoA (M00120)
- Heme biosynthesis, plants and bacteria, glutamate => heme (M00121)
- Cobalamin biosynthesis, cobyrinate a,c-diamide => cobalamin (M00122)
- Biotin biosynthesis, pimeloyl-ACP/CoA => biotin (M00123)
- Pyridoxal phosphate biosynthesis, erythrose-4P => pyridoxal-P (M00124)
- Pimeloyl-ACP biosynthesis, BioC-BioH pathway, malonyl-ACP => pimeloyl-ACP (M00572)
- Lipoic acid biosynthesis, plants and bacteria, octanoyl-ACP => dihydrolipoyl-E2/H (M00881)
